KBase model GCF_000277125.1: Lysine degradation
Organism: Mycobacterium intracellulare ATCC 13950
3 reactions and 52 genes.
The model file names no subsystems; reactions are grouped by the subsystem or pathway that their identifiers have in BiGG, VMH, KEGG or MetaCyc, so a group may be only a fragment of its pathway.

- L-Lysine + H+ => CO2 + Cadaverine in the cytosol. L-lysine carboxy-lyase (cadaverine-forming) (EC 4.1.1.18), encoded by OCU_RS34870.
- 2-Oxo-6-aminocaproate => H2O + H+ + delta1-Piperideine-2-carboxylate in the cytosol. 6-Amino-2-oxohexanoate cyclation, no gene assigned.
- NADH + H+ + Crotonyl-CoA => NAD + Butyryl-CoA in the cytosol. Butanoyl-CoA:(acceptor) 2,3-oxidoreductase (EC 1.3.1.44, 1.3.8.1), encoded by (OCU_RS41715 and OCU_RS45805 and OCU_RS31980 and OCU_RS29730 and OCU_RS48245 and OCU_RS48635 and OCU_RS38855 and OCU_RS29320 and OCU_RS42030 and OCU_RS27505 and OCU_RS31785 and OCU_RS43770 and OCU_RS27770 and OCU_RS28810) or (OCU_RS32080 and OCU_RS31935 and OCU_RS31540 and OCU_RS47705 and OCU_RS31535 and OCU_RS31510 and OCU_RS44885 and OCU_RS33095 and OCU_RS32305 and OCU_RS34560 and OCU_RS47585 and OCU_RS31740 and OCU_RS49060 and OCU_RS30750 and OCU_RS33075 and OCU_RS31515 and OCU_RS43330 and OCU_RS31450 and OCU_RS26350 and OCU_RS31825 and OCU_RS31745 and OCU_RS31455 and OCU_RS31780 and OCU_RS34565 and OCU_RS49710 and OCU_RS31945 and OCU_RS28770 and OCU_RS34430 and OCU_RS33205 and OCU_RS37065 and ipdE2 and OCU_RS33350 and OCU_RS33395 and OCU_RS31955 and OCU_RS27510 and OCU_RS34420 and OCU_RS32275).